lane122s000601_bin.2.o (franciscozorrilla/soil_auxo): Methionine Metabolism
Organism: an organism or community that the file does not name
17 reactions and 10 genes.
The model file names no subsystems; reactions are grouped by the subsystem or pathway that their identifiers have in BiGG, VMH, KEGG or MetaCyc, so a group may be only a fragment of its pathway.

1. O acetylhomoserine  thiol  lyase, EC 2.5.1.49
   O Acetyl L homoserine + Hydrogen sulfide -> Acetate + H+ + L-Homocysteine  (cytosol)
   Genes: k141_162897_flag_1_multi_4_0000_len_1899_2 or k141_213049_flag_1_multi_4_0000_len_3069_2 or k141_418847_flag_1_multi_3_0000_len_2668_1

2. Metb1 (rev), EC 2.5.1.48
   O Acetyl L homoserine + L-Cysteine <-> Acetate + L-Cystathionine + H+  (cytosol)
   Genes: k141_213049_flag_1_multi_4_0000_len_3069_2

3. Cystathionine g lyase, EC 4.4.1.1
   L-Cystathionine + H2O -> 2-Oxobutanoate + L-Cysteine + Ammonium  (cytosol)
   Genes: k141_213049_flag_1_multi_4_0000_len_3069_2

4. O-succinylhomoserine lyase (L-cysteine), EC 2.5.1.48
   L-Cysteine + O-Succinyl-L-homoserine -> L-Cystathionine + H+ + Succinate  (cytosol)
   Genes: k141_213049_flag_1_multi_4_0000_len_3069_2 or k141_418847_flag_1_multi_3_0000_len_2668_1

5. O-succinylhomoserine lyase (H2S), EC 2.5.1.-, 2.5.1.48
   Hydrogen sulfide + O-Succinyl-L-homoserine <-> H+ + L-Homocysteine + Succinate  (cytosol)
   Genes: k141_213049_flag_1_multi_4_0000_len_3069_2

6. Adenosylhomocysteinase, EC 3.3.1.1
   S-Adenosyl-L-homocysteine + H2O <-> Adenosine + L-Homocysteine  (cytosol)
   Genes: k141_203115_flag_1_multi_3_0000_len_2640_2

7. Cystathionine beta synthase, EC 4.2.1.22
   L-Homocysteine + L-Serine -> L-Cystathionine + H2O  (cytosol)
   Genes: k141_203589_flag_1_multi_3_0000_len_2268_1

8. Methionine synthase, EC 2.1.1.13
   5-Methyltetrahydrofolate + L-Homocysteine -> H+ + L-Methionine + 5,6,7,8-Tetrahydrofolate  (cytosol)
   Genes: k141_99791_flag_1_multi_4_0000_len_4252_1

9. Methionine adenosyltransferase, EC 2.5.1.6
   ATP + H2O + L-Methionine -> S-Adenosyl-L-methionine + Phosphate + Diphosphate  (cytosol)
   Genes: k141_288343_flag_1_multi_3_0000_len_3786_2

10. Cytosine 5 methyltransferase, EC 2.1.1.37
   S-Adenosyl-L-methionine + Cytosine <-> 5-Methylcytosine + S-Adenosyl-L-homocysteine + H+  (cytosol)

11. Methionine g lyase, EC 4.4.1.11
   H2O + L-Methionine -> 2-Oxobutanoate + Methanethiol + Ammonium  (cytosol)
   Genes: k141_418847_flag_1_multi_3_0000_len_2668_1

12. O acetylhomoserine  thiol  lyase, EC 2.5.1.49
   O Acetyl L homoserine + Methanethiol -> Acetate + H+ + L-Methionine  (cytosol)
   Genes: k141_162897_flag_1_multi_4_0000_len_1899_2

13. Methionine oxidation (spontaneous)
   Hydrogen peroxide + L-Methionine -> H2O + L-Methionine Sulfoxide  (cytosol)
   Genes: none (spontaneous)

14. L-methionine-S-oxide reductase, EC 1.8.4.13, 1.8.4.14
   L-Methionine Sulfoxide + Reduced thioredoxin -> H2O + L-Methionine + Oxidized thioredoxin  (cytosol)
   Genes: k141_452676_flag_1_multi_4_0000_len_3750_1 or k141_652632_flag_1_multi_4_0000_len_1568_1

15. Methionine oxidation 2 (spontaneous)
   Hydrogen peroxide + L-Methionine -> H2O + L-methionine-R-sulfoxide  (cytosol)
   Genes: none (spontaneous)

16. L-methionine-R-sulfoxide reductase, EC 1.8.4.14
   L-methionine-R-sulfoxide + Reduced thioredoxin -> H2O + L-Methionine + Oxidized thioredoxin  (cytosol)
   Genes: k141_558802_flag_1_multi_4_0000_len_2868_1 or k141_652632_flag_1_multi_4_0000_len_1568_1 or (k141_558802_flag_1_multi_4_0000_len_2868_1 and k141_652632_flag_1_multi_4_0000_len_1568_1)

17. O succinylhomoserine lyase  elimination   reversible, EC 2.5.1.48, 4.2.99.9
   H2O + O-Succinyl-L-homoserine -> 2-Oxobutanoate + H+ + Ammonium + Succinate  (cytosol)
   Genes: k141_213049_flag_1_multi_4_0000_len_3069_2

Genes: k141_203115_flag_1_multi_3_0000_len_2640_2, k141_162897_flag_1_multi_4_0000_len_1899_2, k141_213049_flag_1_multi_4_0000_len_3069_2, k141_418847_flag_1_multi_3_0000_len_2668_1, k141_203589_flag_1_multi_3_0000_len_2268_1, k141_288343_flag_1_multi_3_0000_len_3786_2, k141_99791_flag_1_multi_4_0000_len_4252_1, k141_452676_flag_1_multi_4_0000_len_3750_1, k141_652632_flag_1_multi_4_0000_len_1568_1, k141_558802_flag_1_multi_4_0000_len_2868_1